Folate biosynthesis in Helicobacter mustelae (strain ATCC 43772 / LMG 18044 / NCTC 12198 / 12198)
Subsystem of Path2Models BMID000000141355, a genome-scale metabolic model of Helicobacter mustelae (strain ATCC 43772 / LMG 18044 / NCTC 12198 / 12198). It holds 22 reactions and 22 genes.
The model assigns no subsystems; reactions are grouped by the KEGG pathway of their KEGG reaction, so a group may be only a fragment of its pathway. Arrows are two-way because the pipeline did not curate directions.

1. chorismate:L-glutamine aminotransferase (MNXR30623_i), EC 2.6.1.85
   chorismate(2-) + L-glutamine zwitterion ⇌ 4-amino-4-deoxychorismate(1-) + L-glutamate  (intracellular)
   Genes: HMU05450 or MetaCyc_GJBK_571_MONOMER or MetaCyc_GJBK_572_MONOMER

2. 4-amino-4-deoxychorismate pyruvate-lyase (MNXR467_i), EC 4.1.3.38
   H(+) + pyruvate + 4-aminobenzoate ⇌ 4-amino-4-deoxychorismate(1-)  (intracellular)
   Genes: HMU05450 or MetaCyc_GJBK_497_MONOMER

3. Tetrahydrofolyl-[Glu](n):L-glutamate gamma-ligase (ADP-forming) (MNXR36005_i), EC 6.3.2.17
   Tetrahydrofolyl-[Glu](n) + ATP + L-glutamate ⇌ Tetrahydrofolyl-[Glu](n) + ADP + phosphate  (intracellular)
   Genes: HMU10020

4. Tetrahydrofolate:L-glutamate gamma-ligase (ADP-forming) (MNXR55940_i), EC 6.3.2.17
   ATP + (6S)-5,6,7,8-tetrahydrofolate + L-glutamate ⇌ a tetrahydrofolate-glutamate + ADP + phosphate  (intracellular)
   Genes: HMU10020

5. 7,8-dihydropteroate:L-glutamate ligase (ADP-forming) (MNXR32670_i), EC 6.3.2.12, 6.3.2.17
   H(+) + dihydrofolate(2-) + ADP + phosphate ⇌ ATP + L-glutamate + 7,8-dihydropteroate  (intracellular)
   Genes: HMU10020 or MetaCyc_GJBK_1029_MONOMER

6. 2-amino-4-hydroxy-6-hydroxymethyl-7,8-dihydropteridine-diphosphate:4-aminobenzoate 2-amino-4-hydroxydihydropteridine-6-methenyltransferase (MNXR55231_i), EC 2.5.1.15
   2-Amino-4-hydroxy-6-hydroxymethyl-7,8-dihydropteridine diphosphate + 4-aminobenzoate ⇌ diphosphate(3-) + 7,8-dihydropteroate  (intracellular)
   Genes: HMU01480 or MetaCyc_GJBK_158_MONOMER

7. 2-amino-4-hydroxy-6-hydroxymethyl-7,8-dihydropteridine:4-aminobenzoate 2-amino-4-hydroxydihydropteridine-6-methenyltransferase (MNXR1587_i), EC 2.5.1.15
   H2O + 7,8-dihydropteroate ⇌ 4-aminobenzoate + 2-amino-6-(hydroxymethyl)-7,8-dihydropteridin-4-ol  (intracellular)
   Genes: HMU01480

8. ATP:2-amino-4-hydroxy-6-hydroxymethyl-7,8-dihydropteridine 6'-pyrophosphotransferase (MNXR55638_i), EC 2.7.6.3
   H(+) + 2-Amino-4-hydroxy-6-hydroxymethyl-7,8-dihydropteridine diphosphate + AMP ⇌ ATP + 2-amino-6-(hydroxymethyl)-7,8-dihydropteridin-4-ol  (intracellular)
   Genes: HMU12820 or MetaCyc_GJBK_1315_MONOMER

9. 2-amino-4-hydroxy-6-(D-erythro-1,2,3-trihydroxypropyl)-7,8-dihydropteridine glycolaldehyde-lyase (MNXR1567_i), EC 4.1.2.25
   7,8-dihydroneopterin ⇌ glycolaldehyde + 2-amino-6-(hydroxymethyl)-7,8-dihydropteridin-4-ol  (intracellular)
   Genes: HMU00710 or MetaCyc_GJBK_69_MONOMER

10. GTP 8,9-lyase (cyclic pyranopterin monophosphate-forming) (MNXR61132_i), EC 4.1.99.18
   H2O + GTP ⇌ diphosphate(3-) + cyclic pyranopterin monophosphate hydrate  (intracellular)
   Genes: HMU06050 or HMU06820

11. R09395 (MNXR61133_i)
   cyclic pyranopterin monophosphate hydrate + 2 a sulfur acceptor ⇌ Molybdopterin  (intracellular)
   Genes: HMU06790 or HMU06800

12. R04638 (MNXR1717_i), EC 3.6.1.-, 3.6.1.n4
   H2O + 7,8-dihydroneopterin 3'-triphosphate(4-) ⇌ H(+) + diphosphate(3-) + 7,8-dihydroneopterin 3'-phosphate(2-)  (intracellular)

13. R04621 (MNXR1716_i), EC 3.6.1.-
   phosphate + 7,8-dihydroneopterin ⇌ 7,8-dihydroneopterin 3'-phosphate(2-) + H2O  (intracellular)

14. GTP 8,9-hydrolase (MNXR59148_i), EC 3.5.4.16
   H(+) + H2O + GTP ⇌ Formamidopyrimidine nucleoside triphosphate  (intracellular)
   Genes: HMU12400

15. formamidopyrimidine nucleoside triphosphate amidohydrolase (MNXR59764_i), EC 3.5.4.16
   H2O + Formamidopyrimidine nucleoside triphosphate ⇌ 2 H(+) + formate + triaminopyrimidine triphosphate  (intracellular)
   Genes: HMU12400

16. 2,5-Diaminopyrimidine nucleoside triphosphate mutase (MNXR59765_i), EC 3.5.4.16
   H(+) + triaminopyrimidine triphosphate ⇌ 2,5-Diamino-6-(5'-triphosphoryl-3',4'-trihydroxy-2'-oxopentyl)- amino-4-oxopyrimidine  (intracellular)
   Genes: HMU12400

17. 2-Amino-4-hydroxy-6-(erythro-1,2,3-trihydroxypropyl) dihydropteridine triphosphate hydrolase (MNXR59688_i), EC 3.5.4.16
   H(+) + H2O + 7,8-dihydroneopterin 3'-triphosphate(4-) ⇌ 2,5-Diamino-6-(5'-triphosphoryl-3',4'-trihydroxy-2'-oxopentyl)- amino-4-oxopyrimidine  (intracellular)
   Genes: HMU12400

18. 7-carboxy-7-carbaguanine:ammonia ligase (ADP-forming) (MNXR19155_i), EC 6.3.4.20
   H(+) + H2O + 7-cyano-7-deazaguanine + ADP + phosphate ⇌ NH4(+) + ATP + 7-carboxy-7-deazaguanine  (intracellular)
   Genes: HMU03260

19. 7-aminomethyl-7-carbaguanine:NADP+ oxidoreductase (MNXR8748_i), EC 1.7.1.13
   3 H(+) + 7-cyano-7-deazaguanine + 2 NADPH ⇌ 7-ammoniomethyl-7-deazaguanine + 2 NADP(+)  (intracellular)
   Genes: HMU03980 or MetaCyc_GJBK_418_MONOMER

20. 5,6,7,8-tetrahydrofolate:NADP+ oxidoreductase (MNXR1561_i), EC 1.5.1.3
   H(+) + dihydrofolate(2-) + NADPH ⇌ NADP(+) + (6S)-5,6,7,8-tetrahydrofolate  (intracellular)

21. 2-amino-4-hydroxy-6-(erythro-1,2,3-trihydroxypropyl) dihydropteridine triphosphate lyase (MNXR4511_i), EC 4.2.3.12
   H(+) + triphosphate(4-) + 6-pyruvoyl-5,6,7,8-tetrahydropterin ⇌ H(+) + 7,8-dihydroneopterin 3'-triphosphate(4-)  (intracellular)
   Genes: HMU08210 or MetaCyc_GJBK_847_MONOMER

22. 7,8-dihydroneopterin 3'-triphosphate acetaldehyde-lyase (6-carboxy-5,6,7,8-tetrahydropterin and triphosphate-forming) (MNXR19140_i), EC 4.1.2.50
   H(+) + H2O + 7,8-dihydroneopterin 3'-triphosphate(4-) ⇌ 2 H(+) + 6-carboxy-5,6,7,8-tetrahydropterin + triphosphate(4-) + acetaldehyde  (intracellular)
   Genes: HMU08210